Histidine metabolism in Rahnella aquatilis HX2
Subsystem of AGORA2 Rahnella aquatilis HX2, a genome-scale metabolic model of Rahnella aquatilis HX2, version 2.01. It holds 16 reactions and 16 genes.

1. ATP phosphoribosyltransferase, EC 2.4.2.17
   ATP + 5-Phospho-alpha-D-ribose 1-diphosphate => Diphosphate + 1-(5-Phosphoribosyl)-ATP  (cytosol)
   Genes: Q7S_RS08640

2. phosphoribosyl-ATP pyrophosphatase, EC 3.6.1.31
   Water + 1-(5-Phosphoribosyl)-ATP => proton + Diphosphate + 1-(5-Phosphoribosyl)-AMP  (cytosol)
   Genes: Q7S_RS08605 and Q7S_RS08605

3. phosphoribosyl-AMP cyclohydrolase, EC 3.5.4.19
   Water + 1-(5-Phosphoribosyl)-AMP => 1-(5-Phosphoribosyl)-5-[(5-phosphoribosylamino)methylideneamino]imidazole-4-carboxamide  (cytosol)
   Genes: Q7S_RS08605 and Q7S_RS08605

4. 1-(5-phosphoribosyl)-5-[(5-phosphoribosylamino)methylideneamino)imidazole-4-carboxamide isomerase, EC 5.3.1.16
   1-(5-Phosphoribosyl)-5-[(5-phosphoribosylamino)methylideneamino]imidazole-4-carboxamide <=> 5-[(5-phospho-1-deoxyribulos-1-ylamino)methylideneamino]-1-(5-phosphoribosyl)imidazole-4-carboxamide  (cytosol)
   Genes: Q7S_RS08615

5. Imidazole-glycerol-3-phosphate synthase, EC 2.4.2.-
   L-glutamine + 5-[(5-phospho-1-deoxyribulos-1-ylamino)methylideneamino]-1-(5-phosphoribosyl)imidazole-4-carboxamide => 5-Amino-1-(5-Phospho-D-ribosyl)imidazole-4-carboxamide + D-erythro-1-(Imidazol-4-yl)glycerol 3-phosphate + L-glutamate + proton  (cytosol)
   Genes: Q7S_RS08620 and Q7S_RS08610

6. imidazoleglycerol-phosphate dehydratase, EC 4.2.1.19
   D-erythro-1-(Imidazol-4-yl)glycerol 3-phosphate => Water + 3-(Imidazol-4-yl)-2-oxopropyl phosphate  (cytosol)
   Genes: Q7S_RS08625

7. Histidinol-phosphate aminotransferase (EC 2.6.1.9)
   2-Oxoglutarate + L-Histidinol phosphate <=> L-glutamate + 3-(Imidazol-4-yl)-2-oxopropyl phosphate  (cytosol)
   Genes: unknown gene and Q7S_RS08630

8. Nforglu[c] amidohydrolase, EC 3.5.1.68
   Water + N-Formyl-L-glutamate <=> Formate + L-glutamate  (cytosol)
   Genes: Q7S_RS10855

9. histidinol-phosphatase, EC 3.1.3.15
   Water + L-Histidinol phosphate => L-Histidinol + hydrogenphosphate  (cytosol)
   Genes: Q7S_RS08625

10. L-histidinol:NAD+ oxidoreductase
   L-Histidinol + Nicotinamide adenine dinucleotide <=> proton + L-Histidinal + Nicotinamide adenine dinucleotide - reduced  (cytosol)
   Genes: Q7S_RS08635 or Q7S_RS10930

11. L-histidinal:NAD+ oxidoreductase
   Water + L-Histidinal + Nicotinamide adenine dinucleotide => 2 proton + L-histidine + Nicotinamide adenine dinucleotide - reduced  (cytosol)
   Genes: Q7S_RS10930 or Q7S_RS08635

12. Histidase, EC 4.3.1.3
   L-histidine => Ammonium + Urocanate  (cytosol)
   Genes: Q7S_RS10895 or Q7S_RS11870

13. Urocanase, EC 4.2.1.49
   Water + Urocanate => 4-Imidazolone-5-propanoate  (cytosol)
   Genes: Q7S_RS10900

14. Imidazolonepropionase, EC 3.5.2.7
   4-Imidazolone-5-propanoate + Water => N-Formimidoyl-L-glutamate + proton  (cytosol)
   Genes: Q7S_RS10860

15. N-Formimino-L-glutamate iminohydrolase, EC 3.5.3.8
   N-Formimidoyl-L-glutamate + Water + proton <=> N-Formyl-L-glutamate + Ammonium  (cytosol)
   Genes: Q7S_RS10870

16. Imidazole Acetaldeyde Dehydrogenase, EC 1.2.1.3
   Water + imidazole-4-acetaldehyde + Nicotinamide adenine dinucleotide => 2 proton + imidazol-4-ylacetate + Nicotinamide adenine dinucleotide - reduced  (cytosol)
   Genes: Q7S_RS00235

Genes: Q7S_RS08640, Q7S_RS10895, Q7S_RS11870, Q7S_RS08635, Q7S_RS10930, Q7S_RS08625, Q7S_RS08630, Q7S_RS08620, Q7S_RS08610, Q7S_RS00235, Q7S_RS10860, Q7S_RS10870, Q7S_RS10855, Q7S_RS08605, Q7S_RS08615, Q7S_RS10900